KBase model GCF_000016765.1: One carbon pool by folate
Organism: Rhizorhabdus wittichii RW1
7 reactions and 8 genes.
The model file names no subsystems; reactions are grouped by the subsystem or pathway that their identifiers have in BiGG, VMH, KEGG or MetaCyc, so a group may be only a fragment of its pathway.

1. 5-methyltetrahydrofolate:NADP+ oxidoreductase (rxn00910_c0), EC 1.5.1.20
   NADP + 5-Methyltetrahydrofolate <=> NADPH + H+ + 5-10-Methylenetetrahydrofolate  (cytosol)
   Genes: SWIT_RS12150

2. 5,10-methylenetetrahydrofolate:NADP+ oxidoreductase (rxn00907_c0), EC 1.5.1.5
   NADP + 5-10-Methylenetetrahydrofolate <=> NADPH + 5-10-Methenyltetrahydrofolate  (cytosol)
   Genes: SWIT_RS04790 and SWIT_RS14535 and SWIT_RS10425

3. 5,10-Methenyltetrahydrofolate 5-hydrolase(decyclizing) (rxn01211_c0), EC 3.5.4.9
   H2O + 5-10-Methenyltetrahydrofolate <=> H+ + 10-Formyltetrahydrofolate  (cytosol)
   Genes: SWIT_RS04790 and SWIT_RS14535 and SWIT_RS10425

4. 5-methyltetrahydrofolate:NAD+ oxidoreductase (rxn04954_c0), EC 1.5.1.20
   NAD + 5-Methyltetrahydrofolate <=> NADH + H+ + 5-10-Methylenetetrahydrofolate  (cytosol)
   Genes: SWIT_RS12150

5. 5-Formyltetrahydrofolate cyclo-ligase (ADP-forming) (rxn01653_c0), EC 6.3.3.2
   ATP + 5-Formyltetrahydrofolate => ADP + Phosphate + 5-10-Methenyltetrahydrofolate  (cytosol)
   Genes: SWIT_RS13195

6. 5,6,7,8-Tetrahydrofolate:NADP+ oxidoreductase (rxn00686_c0), EC 1.5.1.3
   NADP + Tetrahydrofolate <=> NADPH + H+ + Dihydrofolate  (cytosol)
   Genes: SWIT_RS00575 or (SWIT_RS13060 and SWIT_RS19125)

7. Dihydrofolate:NADP+ oxidoreductase (rxn01602_c0), EC 1.5.1.3
   NADP + Dihydrofolate <=> NADPH + H+ + Folate  (cytosol)
   Genes: SWIT_RS00575 or (SWIT_RS13060 and SWIT_RS19125)

Genes: SWIT_RS12150, SWIT_RS04790, SWIT_RS14535, SWIT_RS10425, SWIT_RS13195, SWIT_RS00575, SWIT_RS13060, SWIT_RS19125